P1_H3 (Mvgnu/glyclact): Riboflavin metabolism
Organism: an organism or community that the file does not name
3 reactions and 3 genes.
The model file names no subsystems; reactions are grouped by the subsystem or pathway that their identifiers have in BiGG, VMH, KEGG or MetaCyc, so a group may be only a fragment of its pathway.

reaction | equation | compartment | EC | gene rule | PMID
ACP1_FMN: Acid phosphatase (FMN) | FMN C17H19N4O9P + H2O -> Phosphate + Riboflavin C17H20N4O6 | cytosol | 3.1.3.102, 3.1.3.2 | PNJCJDOM_05235 | -
GTPCII: GTP cyclohydrolase II | GTP + 3 H2O -> 2 5 Diamino 6 hydroxy 4 5 phosphoribosylamino pyrimidine + Formate + 2 H+ + Diphosphate | cytosol | - | PNJCJDOM_03653 | -
DHPPDA: Diaminohydroxyphosphoribosylaminopyrimidine deaminase | 2 5 Diamino 6 hydroxy 4 5 phosphoribosylamino pyrimidine + H2O + H+ -> 5-Amino-6-(5'-phosphoribosylamino)uracil + Ammonium | cytosol | - | PNJCJDOM_03651 | -

Genes: PNJCJDOM_05235, PNJCJDOM_03651, PNJCJDOM_03653